Pseudomonas_syringae_pv__tomato_DC3000_SEED_model (roschlec/phdproject): Nicotinate and nicotinamide metabolism
Organism: Pseudomonas syringae
13 reactions and 20 genes.
The model file names no subsystems; reactions are grouped by the subsystem or pathway that their identifiers have in BiGG, VMH, KEGG or MetaCyc, so a group may be only a fragment of its pathway.

1. Nicotinamide amidohydrolase, EC 3.5.1.19, 3.5.1.4
   H2O + Nicotinamide → NH3 + Niacin  (cytosol_0)
   Genes: fig|6666666.380013.peg.3490

2. Nicotinate D ribonucleotide diphosphate phosphoribosyltransferase, EC 2.4.2.11
   PPi + Nicotinate ribonucleotide ⇌ PRPP + Niacin  (cytosol_0)
   Genes: fig|6666666.380013.peg.5233

3. Nicotinate nucleotide pyrophosphate phosphoribosyltransferase carboxylating, EC 2.4.2.19
   H+ + PRPP + Quinolinate → CO2 + PPi + Nicotinate ribonucleotide  (cytosol_0)
   Genes: fig|6666666.380013.peg.1007 or fig|6666666.380013.peg.122

4. Nicotinate D-ribonucleotide phosphohydrolase, EC 3.1.3.5
   H2O + Nicotinate ribonucleotide → Phosphate + Nicotinate D-ribonucleoside  (cytosol_0)
   Genes: fig|6666666.380013.peg.3218 or fig|6666666.380013.peg.2391

5. ATP:nicotinamide-nucleotide adenylyltransferase, EC 2.7.7.1, 2.7.7.18
   ATP + Nicotinate ribonucleotide ⇌ PPi + Deamido-NAD  (cytosol_0)
   Genes: fig|6666666.380013.peg.5134 or (fig|6666666.380013.peg.1310 or fig|6666666.380013.peg.1312 or fig|6666666.380013.peg.3742) or fig|6666666.380013.peg.5134

6. deamido NAD plus ammonia ligase AMP forming, EC 6.3.1.5, 6.3.5.1
   ATP + NH3 + Deamido-NAD → NAD + PPi + AMP + 2 H+  (cytosol_0)
   Genes: fig|6666666.380013.peg.5234

7. NADPH:NAD+ oxidoreductase (B-specific), EC 1.6.1.1, 1.6.1.2, 1.6.1.3
   NAD + NADPH ⇌ NADH + NADP  (cytosol_0)
   Genes: fig|6666666.380013.peg.2213 or (fig|6666666.380013.peg.5813 or fig|6666666.380013.peg.5812) or fig|6666666.380013.peg.5814

8. ATP:NAD+ 2'-phosphotransferase, EC 2.7.1.23
   ATP + NAD ⇌ NADP + ADP + H+  (cytosol_0)
   Genes: fig|6666666.380013.peg.4024

9. L aspartate oxygen oxidoreductase, EC 1.4.3.16
   O2 + L-Aspartate → H2O2 + H+ + Iminoaspartate  (cytosol_0)
   Genes: fig|6666666.380013.peg.4481

10. glycerone phosphate iminosuccinate alkyltransferase cyclizing, EC 2.5.1.72
   Glycerone-phosphate + Iminoaspartate → 2 H2O + Phosphate + Quinolinate  (cytosol_0)
   Genes: fig|6666666.380013.peg.4197

11. Nicotinamide ribonucleotide phosphohydrolase, EC 3.1.3.5
   H2O + Nicotinamide ribonucleotide → Phosphate + N-Ribosylnicotinamide  (cytosol_0)
   Genes: fig|6666666.380013.peg.3218 or fig|6666666.380013.peg.2391

12. ATP:N-ribosylnicotinamide 5'-phosphotransferase, EC 2.7.1.22
   ATP + N-Ribosylnicotinamide ⇌ ADP + H+ + Nicotinamide ribonucleotide  (cytosol_0)
   Genes: fig|6666666.380013.peg.3324 or fig|6666666.380013.peg.855

13. ATP:nicotinamide-nucleotide adenylyltransferase, EC 2.7.7.1, 2.7.7.18
   ATP + Nicotinamide ribonucleotide ⇌ NAD + PPi  (cytosol_0)
   Genes: (fig|6666666.380013.peg.1310 or fig|6666666.380013.peg.1312 or fig|6666666.380013.peg.3742) or fig|6666666.380013.peg.5134

Genes: fig|6666666.380013.peg.4197, fig|6666666.380013.peg.3218, fig|6666666.380013.peg.2391, fig|6666666.380013.peg.1007, fig|6666666.380013.peg.122, fig|6666666.380013.peg.3490, fig|6666666.380013.peg.5134, fig|6666666.380013.peg.1310, fig|6666666.380013.peg.1312, fig|6666666.380013.peg.3742, fig|6666666.380013.peg.2213, fig|6666666.380013.peg.5813, fig|6666666.380013.peg.5812, fig|6666666.380013.peg.5814, fig|6666666.380013.peg.5233, fig|6666666.380013.peg.3324, fig|6666666.380013.peg.855, fig|6666666.380013.peg.4024, fig|6666666.380013.peg.4481, fig|6666666.380013.peg.5234